One subsystem of reduced_model_CF_ZeLa_P6_Bio144 (LewisLabUCSD/iCHO3K), a genome-scale metabolic model of an organism or community that the file does not name: 20 reactions and 25 genes.

1. Fucokinase, EC 2.7.1.52
   atp c10h12n5o13p3 + l-fucose → H+ + adp c10h12n5o10p2 + l-fucose 1-phosphate  (cytosol)
   Genes: Fcsk

2. fucose-1-phosphate guanylyltransferase, EC 2.7.7.30
   H+ + gtp c10h12n5o14p3 + l-fucose 1-phosphate ⇌ diphosphate + gdp-l-fucose  (cytosol)
   Genes: Fpgt

3. hexokinase (D-mannose:ATP), EC 2.7.1.1, 2.7.1.7
   atp c10h12n5o13p3 + d-mannose → H+ + adp c10h12n5o10p2 + d-mannose 6-phosphate  (cytosol)
   Genes: Gck or Hk1 or Hk2 or Hk3 or Hkdc1

4. mannose-6-phosphate isomerase, EC 5.3.1.8
   d-mannose 6-phosphate ⇌ d-fructose 6-phosphate  (cytosol)
   Genes: Mpi

5. phosphofructokinase (UTP-dependent)
   Uridine 5'-triphosphate + d-fructose 6-phosphate → H+ + d-fructose 1,6-bisphosphate + udp c9h11n2o12p2  (cytosol)
   Genes: Pfkp or Pfkl or Pfkm or (Pfkp and Pfkl) or (Pfkp and Pfkm) or (Pfkm and Pfkl)

6. 6-phosphofructo-2-kinase, EC 2.7.1.105
   atp c10h12n5o13p3 + d-fructose 6-phosphate → H+ + adp c10h12n5o10p2 + d fructose 2 6 bisphosphate c6h10o12p2  (cytosol)
   Genes: Pfkfb1 or Pfkfb3 or Pfkfb4 or Pfkfb2

7. Fructose-2,6-bisphosphate 2-phosphatase, EC 3.1.3.46
   h2o + d fructose 2 6 bisphosphate c6h10o12p2 → phosphate + d-fructose 6-phosphate  (cytosol)
   Genes: Pfkfb1 or Pfkfb3 or Pfkfb4 or Pfkfb2 or Tigar

8. phosphomannomutase, EC 5.4.2.8
   d-mannose 1-phosphate ⇌ d-mannose 6-phosphate  (cytosol)
   Genes: Pmm2 or Pmm1

9. mannose-1-phosphate guanylyltransferase (GDP), EC 2.7.7.22
   H+ + gdp c10h12n5o11p2 + d-mannose 1-phosphate → phosphate + gdp-d-mannose  (cytosol)
   Genes: Gmppa or Gmppb

10. GDP-D-mannose dehydratase, EC 4.2.1.47
   gdp-d-mannose → h2o + gdp-4-dehydro-6-deoxy-d-mannose  (cytosol)
   Genes: Gmds

11. GTP:alpha-D-mannose-1-phosphate guanylyltransferase Fructose and mannose metabolism EC:2.7.7.13
   H+ + gtp c10h12n5o14p3 + d-mannose 1-phosphate → diphosphate + gdp-d-mannose  (cytosol)
   Genes: Gmppa or Gmppb

12. Glycolysis / Glyconeogenesis EC:2.7.1.1
   itp c10h11n4o14p3 + d-mannose → H+ + idp c10h11n4o11p2 + d-mannose 6-phosphate  (cytosol)
   Genes: Hk1 or Hk2 or Hk3

13. Glycolysis / Glyconeogenesis EC:2.7.1.1
   datp c10h12n5o12p3 + d-mannose → H+ + dadp c10h12n5o9p2 + d-mannose 6-phosphate  (cytosol)
   Genes: Hk1 or Hk2 or Hk3

14. triokinase, EC 2.7.1.28
   atp c10h12n5o13p3 + d-glyceraldehyde → H+ + adp c10h12n5o10p2 + glyceraldehyde 3-phosphate  (cytosol)
   Genes: Tkfc

15. hexokinase (D-fructose:ATP), EC 2.7.1.1, 2.7.1.4
   atp c10h12n5o13p3 + d-fructose → H+ + adp c10h12n5o10p2 + d-fructose 6-phosphate  (cytosol)
   Genes: Gck or Hk1 or Hk2 or Hk3 or Hkdc1

16. Glycolysis / Glyconeogenesis EC:2.7.1.1
   itp c10h11n4o14p3 + d-fructose → H+ + d-fructose 6-phosphate + idp c10h11n4o11p2  (cytosol)
   Genes: Hk1 or Hk2 or Hk3

17. Glycolysis / Glyconeogenesis EC:2.7.1.1
   datp c10h12n5o12p3 + d-fructose → H+ + d-fructose 6-phosphate + dadp c10h12n5o9p2  (cytosol)
   Genes: Hk1 or Hk2 or Hk3

18. RE1342, EC 1.1.1.21
   NAD+ + Sorbitol → H+ + NADH + d-glucose  (cytosol)

19. D-sorbitol reductase, EC 1.1.1.19, 1.1.1.2, 1.1.1.21
   H+ + NADPH + d-glucose → NADP+ + Sorbitol  (cytosol)
   Genes: Akr1a1 or Akr1b1

20. D-sorbitol dehydrogenase (D-fructose producing), EC 1.1.1.14, 1.1.1.15
   NAD+ + Sorbitol → H+ + NADH + d-fructose  (cytosol)
   Genes: Sord

Subsystem: FRUCTOSE AND MANNOSE METABOLISM